Pathway: Aminobenzoate degradation - Arthrobacter sp. FB24
KEGG pathway art00627
Organism: Arthrobacter sp. FB24 (Prokaryotes > Bacteria > Actinomycetota > Arthrobacter)
Genes are placed on KEGG's reference pathway by orthology. The organism may not use every step.
Class: Metabolism > Xenobiotics biodegradation and metabolism

## Reactions
Benzoyl phosphate => Benzoate. Benzoyl phosphate + H2O <=> Benzoate + Orthophosphate (R01421, EC 3.6.1.7). Catalysed by acylphosphatase: Arth_0918.
4-Hydroxyphenylglyoxylate => 4-Hydroxybenzaldehyde. 4-Hydroxyphenylglyoxylate <=> 4-Hydroxybenzaldehyde + CO2 (R02672, EC 4.1.1.7). Catalysed by benzoylformate decarboxylase: Arth_1896.
Links Ferulate and Feruloyl-CoA. Ferulate + CoA + ATP <=> Feruloyl-CoA + Products of ATP breakdown (R05744, EC 6.2.1.34). Catalysed by trans-feruloyl-CoA synthase: Arth_3819.
alpha-Oxo-benzeneacetic acid => Benzaldehyde. alpha-Oxo-benzeneacetic acid <=> Benzaldehyde + CO2 (R01764, EC 4.1.1.7). Catalysed by benzoylformate decarboxylase: Arth_1896.
Phenol => Catechol. Phenol + Oxygen + NADPH + H+ <=> Catechol + NADP+ + H2O (R00815, EC 1.14.13.7). Catalysed by phenol 2-monooxygenase (NADPH): Arth_3519.
Crotonoyl-CoA => (S)-3-Hydroxybutanoyl-CoA. (S)-3-Hydroxybutanoyl-CoA <=> Crotonoyl-CoA + H2O (R03026, EC 4.2.1.17). Catalysed by enoyl-CoA hydratase: Arth_0423.
Benzamide => Benzoate. Benzamide + H2O <=> Benzoate + Ammonia (R05590, EC 3.5.1.4). Catalysed by amidase: Arth_0135.
2-Pyrone-4,6-dicarboxylate => (1E)-4-Oxobut-1-ene-1,2,4-tricarboxylate. 2-Pyrone-4,6-dicarboxylate + H2O <=> (1E)-4-Oxobut-1-ene-1,2,4-tricarboxylate (R04277, EC 3.1.1.57). Catalysed by 2-pyrone-4,6-dicarboxylate lactonase: Arth_4374.
Gallate => (1E)-4-Oxobut-1-ene-1,2,4-tricarboxylate. Gallate + Oxygen <=> (1E)-4-Oxobut-1-ene-1,2,4-tricarboxylate (R09565, EC 1.13.11.57). Catalysed by gallate dioxygenase: Arth_4373.
2-Hydroxy-2-hydropyrone-4,6-dicarboxylate + NAD+ <=> 2-Pyrone-4,6-dicarboxylate + NADH + H+ (R04278, EC 1.1.1.312). Catalysed by 2-hydroxy-4-carboxymuconate semialdehyde hemiacetal dehydrogenase: Arth_4372.
2-Hydroxy-2-hydropyrone-4,6-dicarboxylate + NADP+ <=> 2-Pyrone-4,6-dicarboxylate + NADPH + H+ (R04279, EC 1.1.1.312). Catalysed by 2-hydroxy-4-carboxymuconate semialdehyde hemiacetal dehydrogenase: Arth_4372.

## Compounds on the reference map, across all species
Catechol; Anthranilate; Phenol; 4-Hydroxybenzoate; Benzoate; 2,3-Dihydroxybenzoate; 3,4-Dihydroxybenzoate; Benzaldehyde; Aniline; p-Benzoquinone; Benzoyl-CoA; Hydroquinone; 4-Aminobenzoate; 3-Hydroxyanthranilate; 4-Hydroxybenzaldehyde; 4-Hydroxy-3-methoxy-benzaldehyde; 4-Nitrophenol; Crotonoyl-CoA; 1,2,3-Trihydroxybenzene; (S)-3-Hydroxybutanoyl-CoA; Gallate; o-Methoxyphenol; (R)-Mandelate; (S)-Mandelate; 2-Aminophenol; alpha-Oxo-benzeneacetic acid; Phloroglucinol; 2-Maleylacetate; 4-Nitrocatechol; Anthraniloyl-CoA; 4-Hydroxyaniline; Hydroxylaminobenzene; Phenolic phosphate; Benzene-1,2,4-triol; 4-Hydroxybenzoyl-CoA; (S)-4-Hydroxymandelate; 4-Nitrophenyl phosphate; 4-Hydroxyphenylglyoxylate; 2-Pyrone-4,6-dicarboxylate; 2-Aminomuconate semialdehyde; (1E)-4-Oxobut-1-ene-1,2,4-tricarboxylate; 4-Carboxy-2-hydroxymuconate semialdehyde; 2-Amino-5-oxocyclohex-1-enecarbonyl-CoA; 3-O-Methylgallate; Benzoyl phosphate; Vanillyl alcohol; 4-Aminobenzenesulfonate; Terephthalate; Parathion; Aminoparathion; Paraoxon; Diethylthiophosphoric acid; Diethylphosphoric acid; Vanillate; 4-Carboxy-4'-sulfoazobenzene; 4-Sulfocatechol; 3-Sulfomuconate; 4-Sulfolactone; Dihydrophloroglucinol; Nitrobenzene; Nitrosobenzene; 2-Hydroxy-1,4-benzoquinone; (R)-Mandelamide; 1,4-Cyclohexanedione; Benzonitrile; Benzamide; Syringic acid; 3-Nitrophenol; 3-Hydroxyaminophenol; Aminohydroquinone; Phenylboronic acid; o-Nitrobenzoate; o-Hydroxylaminobenzoate; Cyclopropanecarboxylate; Cyclopropanecarboxyl-CoA; 3-Hydroxy-5-oxohexanoate; 3-Hydroxy-5-oxohexanoyl-CoA; Thiobenzamide; Thiobenzamide S-oxide; Thiobenzamide S,S-dioxide; 5-Carboxyvanillic acid; 4-Carboxy-2-hydroxy-6-methoxy-6-oxohexa-2,4-dienoate; 5,5'-Dehydrodivanillate; 2,2',3-Trihydroxy-3'-methoxy-5,5'-dicarboxybiphenyl; 4-[2-(5-Carboxy-2-hydroxy-3-methoxyphenyl)-2-oxoethylidene]-2-hydroxy-2-pentenedioate; 4-Aminocatechol

## Related pathways
Benzoate degradation; Tryptophan metabolism
